AGORA2 Escherichia coli DEC4D: Cholesterol metabolism
Organism: Escherichia coli DEC4D
5 reactions and 6 genes.

1. Dimethylallyltranstransferase (DMATT), EC 2.5.1.1
   Dimethylallyl diphosphate + Isopentenyl diphosphate -> Geranyl diphosphate + Diphosphate  (cytosol)
   Genes: unknown genes and (WP_001047341.1 or BC60_RS06980) and (BC60_RS22880 or WP_000347215.1)

2. Geranyltranstransferase (GRTT), EC 2.5.1.10
   Geranyl diphosphate + Isopentenyl diphosphate -> Farnesyl diphosphate + Diphosphate  (cytosol)
   Genes: ((WP_001047341.1 or BC60_RS06980) and (BC60_RS22880 or WP_000347215.1) and unknown genes or (WP_000347215.1 or BC60_RS22880)

3. Farnesyltranstransferase (FRTT), EC 2.5.1.29
   Farnesyl diphosphate + Isopentenyl diphosphate -> 2-trans,6-trans,10-trans-geranylgeranyl diphosphate(3-) + Diphosphate  (cytosol)
   Genes: BC60_RS06980 or WP_001047341.1

4. Farnesyltranstransferase (Trans, Trans, Cis-Geranylgeranyl Diphosphate-Generating) (FT), EC 2.5.1.-
   Farnesyl diphosphate + Isopentenyl diphosphate -> Diphosphate + trans,trans,cis-Geranylgeranyl diphosphate  (cytosol)
   Genes: BC60_RS00170

5. Squalene epoxidase (nad[c]) (SQLE)
   proton + Nicotinamide adenine dinucleotide - reduced + O2 + squalene -> (S)-2,3-epoxysqualene + Water + Nicotinamide adenine dinucleotide  (cytosol)
   Genes: WP_000649827.1